SGB_021 (petemeng/metagenomics-best-practices): 1,5-anhydrofructose degradation
Organism: an organism or community that the file does not name
5 reactions and 1 gene.

- D-glucose-6-phosphate <-> D-fructose-6-phosphate in the cytosol. D-glucose-6-phosphate aldose-ketose-isomerase (EC 5.3.1.9), encoded by SGB_021__k141_41855_12.
- beta-D-Glucose 6-phosphate <-> D-fructose-6-phosphate in the cytosol. beta-D-Glucose 6-phosphate ketol-isomerase (EC 5.3.1.9), encoded by SGB_021__k141_41855_12.
- ATP + D-Mannose -> H+ + ADP + D-mannose-6-phosphate in the cytosol. ATP:D-mannose 6-phosphotransferase (EC 2.7.1.1, 2.7.1.2), no gene assigned.
- D-glucose-6-phosphate <-> beta-D-Glucose 6-phosphate in the cytosol. alpha-D-Glucose 6-phosphate ketol-isomerase (EC 5.3.1.9), encoded by SGB_021__k141_41855_12.
- 6-O-phosphonato-alpha-D-glucopyranose <-> 6-O-phosphonato-beta-D-fructofuranose in the cytosol. alpha-D-Glucose 6-phosphate ketol-isomerase (EC 5.3.1.9), encoded by SGB_021__k141_41855_12.